Glycerolipid metabolism in Lactiplantibacillus plantarum
Subsystem of Lactobacillus plantarum strain RI-191 (Tjmoutinho/Lactobacillus), a genome-scale metabolic model of Lactiplantibacillus plantarum. It holds 3 reactions and 8 genes.
The model file names no subsystems; reactions are grouped by the subsystem or pathway that their identifiers have in BiGG, VMH, KEGG or MetaCyc, so a group may be only a fragment of its pathway.

1. ATP:glycerol 3-phosphotransferase, EC 2.7.1.30
   ATP + Glycerol <=> ADP + H+ + Glycerol-3-phosphate  (cytosol)
   Genes: 1590_._621_._peg_._2306 or 1590_._621_._peg_._2972

2. Glycerol:NAD+ oxidoreductase, EC 1.1.1.-, 1.1.1.1, 1.1.1.21
   NAD + Glycerol <=> NADH + H+ + D-Glyceraldehyde  (cytosol)
   Genes: 1590_._621_._peg_._1205 or 1590_._621_._peg_._1793 or 1590_._621_._peg_._2268 or 1590_._621_._peg_._2749 or 1590_._621_._peg_._3112

3. propane-1,3-diol:NAD+ 1-oxidoreductase, EC 1.1.1.202
   NAD + 1,3-Propanediol <=> NADH + H+ + 3-Hydroxypropanal  (cytosol)
   Genes: 1590_._621_._peg_._2267 or 1590_._621_._peg_._2267

Genes: 1590_._621_._peg_._2306, 1590_._621_._peg_._2972, 1590_._621_._peg_._1205, 1590_._621_._peg_._1793, 1590_._621_._peg_._2268, 1590_._621_._peg_._2749, 1590_._621_._peg_._3112, 1590_._621_._peg_._2267